One subsystem of 1120942.4 (emmamglass/ProbioticsAndWomensHealth), a genome-scale metabolic model of Schaalia georgiae DSM 6843: 4 reactions and 6 genes.
The model file names no subsystems; reactions are grouped by the subsystem or pathway that their identifiers have in BiGG, VMH, KEGG or MetaCyc, so a group may be only a fragment of its pathway.
The model names genes by KEGG entries, such as mint:C7M51_00497. These are probably homologs, not this organism's own genes.

- 5-Amino-6--5-phosphoribitylaminouracil + H2O => 4--1-D-Ribitylamino-5-aminouracil + Phosphate in the cytosol. 5-amino-6-(5-phosphoribitylamino)uracil phosphatase (EC 3.1.3.-, 3.1.3.104), encoded by mint:C7M51_00497 or erm:EYR00_04730 or blin:BLSMQ_3443.
- Riboflavin + ATP <=> FMN + ADP in the cytosol. ATP:riboflavin 5'-phosphotransferase (EC 2.7.1.26), encoded by sbr:SY1_23010 or soo:FBF35_06790 or clo:HMPREF0868_0253.
- ATP + FMN => PPi + FAD in the cytosol. ATP:FMN adenylyltransferase (EC 2.7.7.2), encoded by sbr:SY1_23010 or soo:FBF35_06790 or clo:HMPREF0868_0253.
- H2O + FMN => Phosphate + H+ + Riboflavin in the cytosol. Fmn Hydrolase (EC 3.1.3.-, 3.1.3.102, 3.1.3.2), encoded by mint:C7M51_00497 or erm:EYR00_04730.

Subsystem: Riboflavin metabolism